AGORA2 Burkholderia cenocepacia H111: Glycine, serine, alanine, and threonine metabolism
Organism: Burkholderia cenocepacia H111
29 reactions and 92 genes.

1. O3-acetyl-L-serine:pyrazole 1-(2-amino-2-carboxyethyl)transferase
   O-Acetyl-L-serine + Pyrazole <-> Acetate + beta-Pyrazol-1-ylalanine + H+  (cytosol)
   Genes: WP_006498627.1

2. aspartate kinase, irreversible
   L-aspartate + ATP -> 4-Phospho-L-aspartate + ADP  (cytosol)
   Genes: 1055524.3.6553.peg

3. aspartate-semialdehyde dehydrogenase, EC 1.2.1.11
   L-Aspartate 4-semialdehyde + NADP+ + phosphate <-> 4-Phospho-L-aspartate + H+ + NADPH  (cytosol)
   Genes: 1055524.3.2554_2.peg

4. Choline sulfate sulfohydrolase, EC 3.1.6.6
   Choline sulfate + H2O -> Choline + H+ + sulfate  (cytosol)
   Genes: betC or I35_RS21500 or I35_RS27415

5. choline dehydrogenase, EC 1.1.1.-, 1.1.1.1
   Choline + NAD+ -> betaine aldehyde + H+ + NADH  (cytosol)
   Genes: (WP_006496322.1 or WP_006482972.1 or WP_006490508.1 or WP_006495185.1 or I35_RS27565 or WP_006498268.1 or WP_006498937.1 or WL90_RS29805) or (I35_RS26230 or WP_006485962.1 or I35_RS18415 or WP_006490967.1 or WP_006494966.1 or WP_006495681.1 or WP_043204735.1 or WP_006494194.1 or WP_043205770.1 or I35_RS30870 or WP_006498219.1 or WL90_RS26380 or WL90_RS13960 or I35_RS15875 or WP_006497650.1 or WP_006497316.1 or WP_006497966.1 or WP_006498291.1 or I35_RS23570 or I35_RS30380 or I35_RS18865 or I35_RS21255 or WP_006495784.1 or WL90_RS28520 or WP_034202077.1 or I35_RS20200)

6. betaine-aldehyde dehydrogenase, EC 1.2.1.8
   betaine aldehyde + H2O + NAD+ -> glycine betaine + 2 H+ + NADH  (cytosol)
   Genes: I35_RS27560

7. betaine-aldehyde dehydrogenase, EC 1.2.1.8
   betaine aldehyde + H2O + NADP+ -> glycine betaine + 2 H+ + NADPH  (cytosol)
   Genes: I35_RS27560

8. Creatine amidinohydrolase
   creatine + H2O <-> Sarcosine + Urea  (cytosol)
   Genes: I35_RS28300 or I35_RS18195

9. sarcosine oxidase, EC 1.5.3.1
   H2O + O2 + Sarcosine -> formaldehyde + Glycine + Hydrogen peroxide  (cytosol)
   Genes: I35_RS27810 and I35_RS27800

10. glycine-cleavage complex, EC 1.4.4.2
   Glycine + H+ + Lipoylprotein -> S-Aminomethyldihydrolipoylprotein + CO2  (cytosol)
   Genes: I35_RS00380 or (WP_006498776.1 or WP_006496531.1 or WP_006496680.1)

11. glycine cleavage complex, EC 2.1.2.10
   S-Aminomethyldihydrolipoylprotein + 5,6,7,8-Tetrahydrofolate -> Dihydrolipolprotein + 5,10-Methylenetetrahydrofolate + Ammonium  (cytosol)
   Genes: (I35_RS00390 and I35_RS00385) or (I35_RS12920 or purN)

12. glycine-cleavage complex, EC 1.8.1.4
   Dihydrolipolprotein + NAD+ -> H+ + Lipoylprotein + NADH  (cytosol)
   Genes: lpdA or (I35_RS00385 and I35_RS00380) or (I35_RS00385 and unknown genes

13. Glycine Hydroxymethyltransferase, Reversible, EC 2.1.2.1
   L-serine + 5,6,7,8-Tetrahydrofolate <-> Glycine + H2O + 5,10-Methylenetetrahydrofolate  (cytosol)
   Genes: 1055524.3.6430.peg or 1055524.3.6439.peg or 1055524.3.6710.peg

14. glycine C-acetyltransferase, EC 2.3.1.29
   Acetyl-CoA + Glycine <-> L-2-amino-3-oxobutanoic acid + CoA  (cytosol)
   Genes: 1055524.3.2994_4.peg

15. Threonine Aldolase, EC 4.1.2.5
   L-threonine <-> Acetaldehyde + Glycine  (cytosol)
   Genes: 1055524.3.2940.peg

16. pro-D[c]:oxygen oxidoreductase (deaminating), EC 1.4.3.3
   O2 + D-proline -> 1-pyrroline-2-carboxylate + Hydrogen peroxide + H+  (cytosol)
   Genes: WP_006498167.1 or WP_006495056.1 or I35_RS22050

17. homoserine dehydrogenase (NADH), EC 1.1.1.3
   L-homoserine + NAD+ <-> L-Aspartate 4-semialdehyde + H+ + NADH  (cytosol)
   Genes: 1055524.3.3274.peg

18. homoserine dehydrogenase (NADPH), EC 1.1.1.3
   L-homoserine + NADP+ <-> L-Aspartate 4-semialdehyde + H+ + NADPH  (cytosol)
   Genes: 1055524.3.3274.peg

19. homoserine kinase, EC 2.7.1.39
   ATP + L-homoserine -> ADP + H+ + O-phosphonato-L-homoserine(2-)  (cytosol)
   Genes: 1055524.3.2651_6.peg

20. Threonine Synthase, EC 4.2.3.1
   H2O + O-phosphonato-L-homoserine(2-) -> phosphate + L-threonine  (cytosol)
   Genes: 1055524.3.3275.peg

21. L-threonine dehydrogenase, EC 1.1.1.103
   NAD+ + L-threonine -> L-2-amino-3-oxobutanoic acid + H+ + NADH  (cytosol)
   Genes: 1055524.3.2993.peg

22. L-Threonine Deaminase, EC 4.3.1.19
   L-threonine -> 2-Oxobutanoate + Ammonium  (cytosol)
   Genes: 1055524.3.184_1.peg or 1055524.3.4863_3.peg or 1055524.3.5595_2.peg or 1055524.3.941_2.peg

23. O-carbamoyl-L-serine ammonia-lyase (decarboxylating; pyruvate-forming)
   H2O + H+ + O-Carbamoyl-L-serine <-> CO2 + 2 Ammonium + Pyruvate  (cytosol)
   Genes: WP_006485681.1 or WP_006496824.1

24. serine-pyruvate aminotransferase, EC 2.6.1.51
   Pyruvate + L-serine <-> L-alanine + 3-hydroxypyruvate  (cytosol)
   Genes: unknown gene and I35_RS03455

25. glycerate dehydrogenase, EC 1.1.1.29
   H+ + 3-hydroxypyruvate + NADH <-> D-glycerate + NAD+  (cytosol)
   Genes: (I35_RS04870 or I35_RS08315) or I35_RS04870 or WP_006497260.1 or (I35_RS04870 or I35_RS08315)

26. Glycerate dehydrogenase (NADP), EC 1.1.1.79, 1.1.1.81
   H+ + 3-hydroxypyruvate + NADPH <-> D-glycerate + NADP+  (cytosol)
   Genes: (I35_RS08315 or I35_RS04870) or (I35_RS08315 or I35_RS04870)

27. 3-Phospho-D-glycerateNAD+ 2-oxidoreductase, EC 1.1.1.95
   3-Phospho-D-glycerate + NAD+ <-> 3-phosphonatooxypyruvate(3-) + H+ + NADH  (cytosol)
   Genes: 1055524.3.1761.peg or 1055524.3.1877.peg or 1055524.3.4022.peg or 1055524.3.4069.peg or 1055524.3.5995.peg or 1055524.3.6245.peg or 1055524.3.789.peg or 1055524.3.794.peg or 1055524.3.795.peg

28. Phosphoserine Transaminase, EC 2.6.1.52
   3-phosphonatooxypyruvate(3-) + L-glutamate -> 2-Oxoglutarate + O-Phospho-L-serine  (cytosol)
   Genes: 1055524.3.3554_2.peg

29. Phosphoserine Phosphatase (L-Serine), EC 3.1.3.3
   H2O + O-Phospho-L-serine -> phosphate + L-serine  (cytosol)
   Genes: 1055524.3.2416_4.peg or 1055524.3.3851_4.peg or 1055524.3.4516_4.peg or 1055524.3.5010_4.peg or 1055524.3.5484_4.peg or 1055524.3.6845_4.peg

Genes: WP_006498627.1, 1055524.3.2554_2.peg, 1055524.3.6553.peg, I35_RS27560, WP_006496322.1, WP_006482972.1, WP_006490508.1, WP_006495185.1, I35_RS27565, WP_006498268.1, WP_006498937.1, WL90_RS29805, I35_RS26230, WP_006485962.1, I35_RS18415, WP_006490967.1, WP_006494966.1, WP_006495681.1, WP_043204735.1, WP_006494194.1, WP_043205770.1, I35_RS30870, WP_006498219.1, WL90_RS26380, WL90_RS13960, I35_RS15875, WP_006497650.1, WP_006497316.1, WP_006497966.1, WP_006498291.1, I35_RS23570, I35_RS30380, I35_RS18865, I35_RS21255, WP_006495784.1, WL90_RS28520, WP_034202077.1, I35_RS20200, betC, I35_RS21500, I35_RS27415, I35_RS28300, I35_RS18195, WP_006498167.1, WP_006495056.1, I35_RS22050, I35_RS00380, WP_006498776.1, WP_006496531.1, WP_006496680.1, I35_RS00390, I35_RS00385, I35_RS12920, purN, lpdA, 1055524.3.6430.peg, 1055524.3.6439.peg, 1055524.3.6710.peg, 1055524.3.2994_4.peg, I35_RS04870, I35_RS08315, WP_006497260.1, 1055524.3.3274.peg, 1055524.3.2651_6.peg, WP_006485681.1, WP_006496824.1, 1055524.3.1761.peg, 1055524.3.1877.peg, 1055524.3.4022.peg, 1055524.3.4069.peg, 1055524.3.5995.peg, 1055524.3.6245.peg, 1055524.3.789.peg, 1055524.3.794.peg, 1055524.3.795.peg, 1055524.3.3554_2.peg, 1055524.3.2416_4.peg, 1055524.3.3851_4.peg, 1055524.3.4516_4.peg, 1055524.3.5010_4.peg, 1055524.3.5484_4.peg, 1055524.3.6845_4.peg, I35_RS27810, I35_RS27800, I35_RS03455, 1055524.3.2940.peg, 1055524.3.2993.peg, 1055524.3.184_1.peg, 1055524.3.4863_3.peg, 1055524.3.5595_2.peg, 1055524.3.941_2.peg, 1055524.3.3275.peg